# Cardiolipin Biosynthesis CL(16:0/22:5(4Z,7Z,10Z,13Z,16Z)/22:5(7Z,10Z,13Z,16Z,19Z)/20:4(5Z,8Z,11Z,14Z)) (SMP0027391, PW028268)

Organism: Homo sapiens
Category: Metabolic

## Summary
Cardiolipin (CL) is an important component of the inner mitochondrial membrane where it constitutes about 20% of the total lipid composition. It is essential for the optimal function of numerous enzymes that are involved in mitochondrial energy metabolism. (Wikipedia) Cardiolipin biosynthesis occurs mainly in the mitochondria, but there also exists an alternative synthesis route for CDP-diacylglycerol that takes place in the endoplasmic reticulum. This second route may supplement this pathway. All membrane-localized enzymes are coloured dark green in the image. First, dihydroxyacetone phosphate (or glycerone phosphate) from glycolysis is used by the cytosolic enzyme glycerol-3-phosphate dehydrogenase [NAD(+)] to synthesize sn-glycerol 3-phosphate. Second, the mitochondrial outer membrane enzyme glycerol-3-phosphate acyltransferase esterifies an acyl-group to the sn-1 position of sn-glycerol 3-phosphate to form 1-acyl-sn-glycerol 3-phosphate (lysophosphatidic acid or LPA). Third, the enzyme 1-acyl-sn-glycerol-3-phosphate acyltransferase converts LPA into phosphatidic acid (PA or 1,2-diacyl-sn-glycerol 3-phosphate) by esterifying an acyl-group to the sn-2 position of the glycerol backbone. PA is then transferred to the inner mitochondrial membrane to continue cardiolipin synthesis. Fourth, magnesium-dependent phosphatidate cytidylyltransferase catalyzes the conversion of PA into CDP-diacylglycerol. Fifth, CDP-diacylglycerol--glycerol-3-phosphate 3-phosphatidyltransferase synthesizes phosphatidylglycerophosphate (PGP). Sixth, phosphatidylglycerophosphatase and protein-tyrosine phosphatase dephosphorylates PGP to form phosphatidylglycerol (PG). Last, cardiolipin synthase catalyzes the synthesis of cardiolipin by transferring a phosphatidyl group from a second CDP-diacylglycerol to PG. It requires a divalent metal cation cofactor.

## Reactions and transport
1. NADH + Dihydroxyacetone phosphate + Hydrogen Ion => NAD + Glycerol 3-phosphate; catalysed by Glycerol-3-phosphate dehydrogenase [NAD(+)], cytoplasmic (GPD1)
2. Palmityl-CoA + Glycerol 3-phosphate => Coenzyme A + LPA(16:0/0:0); catalysed by Glycerol-3-phosphate acyltransferase 1, mitochondrial (GPAM)
3. Osbondoyl-CoA + LPA(16:0/0:0) => Coenzyme A + PA(16:0/22:5(4Z,7Z,10Z,13Z,16Z)); catalysed by 1-acyl-sn-glycerol-3-phosphate acyltransferase epsilon (AGPAT5)
4. PA(16:0/22:5(4Z,7Z,10Z,13Z,16Z)) + Cytidine triphosphate => CDP-DG(16:0/22:5(4Z,7Z,10Z,13Z,16Z)) + Pyrophosphate; catalysed by Phosphatidate cytidylyltransferase 2 (CDS2); EC 2.7.7.41
5. CDP-DG(16:0/22:5(4Z,7Z,10Z,13Z,16Z)) + Glycerol 3-phosphate => Cytidine monophosphate + PGP(16:0/22:5(4Z,7Z,10Z,13Z,16Z)); catalysed by CDP-diacylglycerol--glycerol-3-phosphate 3-phosphatidyltransferase, mitochondrial (PGS1); EC 2.7.8.5
6. Water + PGP(16:0/22:5(4Z,7Z,10Z,13Z,16Z)) => PG(16:0/22:5(4Z,7Z,10Z,13Z,16Z)) + Phosphate; catalysed by Phosphatidylglycerophosphatase and protein-tyrosine phosphatase 1 (PTPMT1)
7. CDP-DG(22:5(7Z,10Z,13Z,16Z,19Z)/20:4(5Z,8Z,11Z,14Z)) + PG(16:0/22:5(4Z,7Z,10Z,13Z,16Z)) => Cytidine monophosphate + CL(16:0/22:5(4Z,7Z,10Z,13Z,16Z)/22:5(7Z,10Z,13Z,16Z,19Z)/20:4(5Z,8Z,11Z,14Z)); catalysed by Cardiolipin synthase (CRLS1)

## Linked pathways
Glycolysis via Dihydroxyacetone phosphate

## Proteins
Phosphatidate cytidylyltransferase 2 (CDS2, O95674); Cardiolipin synthase (CRLS1, Q9UJA2); CDP-diacylglycerol--glycerol-3-phosphate 3-phosphatidyltransferase, mitochondrial (PGS1, Q32NB8); Glycerol-3-phosphate acyltransferase 1, mitochondrial (GPAM, Q9HCL2); Glycerol-3-phosphate dehydrogenase [NAD(+)], cytoplasmic (GPD1, P21695); Phosphatidylglycerophosphatase and protein-tyrosine phosphatase 1 (PTPMT1, Q8WUK0); 1-acyl-sn-glycerol-3-phosphate acyltransferase epsilon (AGPAT5, Q9NUQ2)

## Metabolites
CDP-DG(16:0/22:5(4Z,7Z,10Z,13Z,16Z)); CDP-DG(22:5(7Z,10Z,13Z,16Z,19Z)/20:4(5Z,8Z,11Z,14Z)); CL(16:0/22:5(4Z,7Z,10Z,13Z,16Z)/22:5(7Z,10Z,13Z,16Z,19Z)/20:4(5Z,8Z,11Z,14Z)); Coenzyme A; Cytidine monophosphate; Cytidine triphosphate; Dihydroxyacetone phosphate; Glycerol 3-phosphate; Hydrogen Ion; LPA(16:0/0:0); NAD; NADH; Osbondoyl-CoA; PA(16:0/22:5(4Z,7Z,10Z,13Z,16Z)); PG(16:0/22:5(4Z,7Z,10Z,13Z,16Z)); PGP(16:0/22:5(4Z,7Z,10Z,13Z,16Z)); Palmityl-CoA; Phosphate; Pyrophosphate; Water

## References
PMID 16678169, PMID 21173190, PMID 22409430, PMID 18238778, PMID 16460752, PMID 24549054, PMID 7772607, PMID 14702039, PMID 17974005